# Nucleotide metabolism - Gasterosteus aculeatus (three-spined stickleback)
KEGG pathway gat01232
Organism: Gasterosteus aculeatus (three-spined stickleback) (Eukaryotes > Animals > Fishes > other Teleostei)
Derived from the reference map by orthology, which does not show that the pathway is active here.
Class: Pathway map

Deoxyribonucleotide biosynthesis, ADP/GDP/CDP/UDP => dATP/dGTP/dCTP/dUTP (module M00053, complete in this genome)
Step 1: ADP => dADP. dADP + Thioredoxin disulfide + H2O <=> Thioredoxin + ADP (R02017, EC 1.17.4.1). Catalysed by ribonucleoside-diphosphate reductase subunit M1: 120808701, 120822018; ribonucleoside-diphosphate reductase subunit M2: 120815243, 120815250, rrm2b (120826239).
Step 2: dADP <=> dATP. ATP + dADP <=> ADP + dATP (R01137, EC 2.7.4.6). Catalysed by nucleoside-diphosphate kinase: nme6 (120808126), 120819550, nme7 (120824047), nme4 (120827514), nme3 (120827933); adenylate/nucleoside-diphosphate kinase: ak9 (120807900).
Step 3: New starting compound: GDP => dGDP. dGDP + Thioredoxin disulfide + H2O <=> GDP + Thioredoxin (R02019, EC 1.17.4.1). Catalysed by ribonucleoside-diphosphate reductase subunit M1: 120808701, 120822018; ribonucleoside-diphosphate reductase subunit M2: 120815243, 120815250, rrm2b.
Step 4: dGDP <=> dGTP. ATP + dGDP <=> ADP + dGTP (R01857, EC 2.7.4.6). Catalysed by nucleoside-diphosphate kinase: nme6, 120819550, nme7, nme4, nme3; adenylate/nucleoside-diphosphate kinase: ak9.
Step 5: New starting compound: CDP => dCDP. dCDP + Thioredoxin disulfide + H2O <=> Thioredoxin + CDP (R02024, EC 1.17.4.1). Catalysed by ribonucleoside-diphosphate reductase subunit M1: 120808701, 120822018; ribonucleoside-diphosphate reductase subunit M2: 120815243, 120815250, rrm2b.
Step 6: dCDP <=> dCTP. ATP + dCDP <=> ADP + dCTP (R02326, EC 2.7.4.6). Catalysed by nucleoside-diphosphate kinase: nme6, 120819550, nme7, nme4, nme3; adenylate/nucleoside-diphosphate kinase: ak9.
Step 7: New starting compound: UDP <=> dUDP. dUDP + Thioredoxin disulfide + H2O <=> Thioredoxin + UDP (R02018, EC 1.17.4.1). Catalysed by ribonucleoside-diphosphate reductase subunit M1: 120808701, 120822018; ribonucleoside-diphosphate reductase subunit M2: 120815243, 120815250, rrm2b.
Step 8: dUDP <=> dUTP. ATP + dUDP <=> ADP + dUTP (R02331, EC 2.7.4.6). Catalysed by nucleoside-diphosphate kinase: nme6, 120819550, nme7, nme4, nme3; adenylate/nucleoside-diphosphate kinase: ak9.

Adenine ribonucleotide degradation, AMP => Urate (module M00958, complete in this genome)
Step 1: AMP => IMP. AMP + H2O <=> IMP + Ammonia (R00181, EC 3.5.4.6). Catalysed by AMP deaminase: 120808755, ampd3a (120813123), ampd2b (120829503), ampd1 (120829718), 120834877.
Step 2: IMP => Inosine. IMP + H2O <=> Inosine + Orthophosphate (R01126, EC 3.1.3.5). Catalysed by 5'-nucleotidase: 120807957, 120809249, 120819171, 120820486, nt5c2b (120825128), nt5c1aa (120825965), 120832250, 120832575, 120833177; 5'-nucleotidase: nt5e (120807721).
Step 3: From the substrate of step 1: AMP => Adenosine. AMP + H2O <=> Adenosine + Orthophosphate (R00183, EC 3.1.3.5). Catalysed by 5'-nucleotidase: 120807957, 120809249, 120819171, 120820486, nt5c2b, nt5c1aa, 120832250, 120832575, 120833177; 5'-nucleotidase: nt5e.
Step 4: Adenosine => Inosine. Adenosine + H2O <=> Inosine + Ammonia (R01560, EC 3.5.4.4). Catalysed by adenosine deaminase: ada (120829291); purine-nucleoside/S-methyl-5'-thioadenosine phosphorylase / adenosine deaminase: lacc1 (120833507); adenosine deaminase CECR1: ada2a (120809521), ada2b (120817710).
Step 5: Inosine <=> Hypoxanthine. Inosine + Orthophosphate <=> Hypoxanthine + alpha-D-Ribose 1-phosphate (R01863, EC 2.4.2.1). Catalysed by purine-nucleoside phosphorylase: pnp6 (120809371), pnp5b (120815602), pnp5a (120821266), pnp4a (120835243); purine-nucleoside/S-methyl-5'-thioadenosine phosphorylase / adenosine deaminase: lacc1.
Step 6: Hypoxanthine => Xanthine. Hypoxanthine + NAD+ + H2O <=> Xanthine + NADH + H+ (R01768, EC 1.17.1.4). Catalysed by xanthine dehydrogenase/oxidase: 120817414. Alternatively: Hypoxanthine + Oxygen + H2O <=> Xanthine + Hydrogen peroxide (R01769, EC 1.17.3.2). Catalysed by xanthine dehydrogenase/oxidase: 120817414.
Step 7: Xanthine => Urate. Xanthine + NAD+ + H2O <=> Urate + NADH + H+ (R02103, EC 1.17.1.4). Catalysed by xanthine dehydrogenase/oxidase: 120817414. Alternatively: Xanthine + H2O + Oxygen <=> Urate + Hydrogen peroxide (R02107, EC 1.17.3.2). Catalysed by xanthine dehydrogenase/oxidase: 120817414.

Pyrimidine deoxyribonucleotide biosynthesis, UDP => dTTP (module M00938, complete in this genome)
Step 1: UDP <=> dUDP. Reaction R02018 (120808701, 120822018, 120815243, 120815250, rrm2b), as in step 7 of module M00053.
Step 2: dUDP <=> dUTP. Reaction R02331 (nme6, 120819550, nme7, nme4, nme3, ak9), as in step 8 of module M00053.
Step 3: dUTP => dUMP. dUTP + H2O <=> dUMP + Diphosphate (R02100, EC 3.6.1.23). Catalysed by dUTP diphosphatase: dut (120812157).
Step 4: dUMP => dTMP. dUMP + 5,10-Methylenetetrahydrofolate <=> Dihydrofolate + dTMP (R02101, EC 2.1.1.45). Catalysed by thymidylate synthase: tyms (120811567).
Step 5: dTMP => dTDP. ATP + dTMP <=> ADP + dTDP (R02094, EC 2.7.4.9). Catalysed by dTMP kinase: dtymk (120823714).
Step 6: dTDP <=> dTTP. ATP + dTDP <=> ADP + dTTP (R02093, EC 2.7.4.6). Catalysed by nucleoside-diphosphate kinase: nme6, 120819550, nme7, nme4, nme3; adenylate/nucleoside-diphosphate kinase: ak9.

Adenine ribonucleotide biosynthesis, IMP => ADP,ATP (module M00049, complete in this genome)
Step 1: IMP => N6-(1,2-Dicarboxyethyl)-AMP. GTP + IMP + L-Aspartate <=> GDP + Orthophosphate + N6-(1,2-Dicarboxyethyl)-AMP (R01135, EC 6.3.4.4). Catalysed by adenylosuccinate synthase: 120820661, adssl (120822441), adss1 (120832555).
Step 2: N6-(1,2-Dicarboxyethyl)-AMP => AMP. N6-(1,2-Dicarboxyethyl)-AMP <=> Fumarate + AMP (R01083, EC 4.3.2.2). Catalysed by adenylosuccinate lyase: adsl (120828215).
Step 3: AMP <=> ADP. ATP + AMP <=> 2 ADP (R00127, EC 2.7.4.3). Catalysed by adenylate kinase: ak7a (120808225), ak5 (120816592), ak4 (120824021), ak2 (120826171), ak1 (120831597), ak7b (120832972); adenylate kinase: ak6 (120830445); adenylate/nucleoside-diphosphate kinase: ak9. Alternatively: Nucleoside triphosphate + AMP <=> NDP + ADP (R00333, EC 2.7.4.10). Catalysed by nucleoside-triphosphate--adenylate kinase: ak3 (120832284).
Step 4: ADP <=> ATP. ATP + NDP <=> ADP + Nucleoside triphosphate (R00331, EC 2.7.4.6). Catalysed by nucleoside-diphosphate kinase: nme6, 120819550, nme7, nme4, nme3; adenylate/nucleoside-diphosphate kinase: ak9.

Guanine ribonucleotide biosynthesis, IMP => GDP,GTP (module M00050, complete in this genome)
Step 1: IMP => Xanthosine 5'-phosphate. IMP + NAD+ + H2O <=> Xanthosine 5'-phosphate + NADH + H+ (R01130, EC 1.1.1.205). Catalysed by IMP dehydrogenase: 120808779, 120812608, impdh1b (120817166), impdh2 (120829320).
Step 2: Xanthosine 5'-phosphate => GMP. ATP + Xanthosine 5'-phosphate + Ammonia <=> AMP + Diphosphate + GMP (R01230, EC 6.3.5.2). Catalysed by GMP synthase (glutamine-hydrolysing): gmps (120828039). Alternatively: ATP + Xanthosine 5'-phosphate + L-Glutamine + H2O <=> AMP + Diphosphate + GMP + L-Glutamate (R01231, EC 6.3.5.2). Catalysed by GMP synthase (glutamine-hydrolysing): gmps.
Step 3: GMP <=> GDP. ATP + GMP <=> ADP + GDP (R00332, EC 2.7.4.8). Catalysed by guanylate kinase: guk1a (120815629), guk1b (120823973).
Step 4: GDP <=> GTP. ATP + GDP <=> ADP + GTP (R00330, EC 2.7.4.6). Catalysed by nucleoside-diphosphate kinase: nme6, 120819550, nme7, nme4, nme3; adenylate/nucleoside-diphosphate kinase: ak9.

Pyrimidine ribonucleotide biosynthesis, UMP => UDP/UTP,CDP/CTP (module M00052, complete in this genome)
Step 1: UMP <=> UDP. ATP + UMP <=> ADP + UDP (R00158, EC 2.7.4.14). Catalysed by UMP-CMP kinase: cmpk (120815853); UMP-CMP kinase 2, mitochondrial: cmpk2 (120833252).
Step 2: UDP <=> UTP. ATP + UDP <=> ADP + UTP (R00156, EC 2.7.4.6). Catalysed by nucleoside-diphosphate kinase: nme6, 120819550, nme7, nme4, nme3; adenylate/nucleoside-diphosphate kinase: ak9.
Step 3: UTP => CTP. ATP + UTP + Ammonia <=> ADP + Orthophosphate + CTP (R00571, EC 6.3.4.2). Catalysed by CTP synthase: ctps1b (120810199), ctps1a (120826793). Alternatively: ATP + UTP + L-Glutamine + H2O <=> ADP + Orthophosphate + CTP + L-Glutamate (R00573, EC 6.3.4.2). Catalysed by CTP synthase: ctps1b, ctps1a.
Step 4: CTP <=> CDP. ATP + CDP <=> ADP + CTP (R00570, EC 2.7.4.6). Catalysed by nucleoside-diphosphate kinase: nme6, 120819550, nme7, nme4, nme3; adenylate/nucleoside-diphosphate kinase: ak9.

Guanine ribonucleotide degradation, GMP => Urate (module M00959, complete in this genome)
Step 1: GMP => Guanosine. GMP + H2O <=> Guanosine + Orthophosphate (R01227, EC 3.1.3.5). Catalysed by 5'-nucleotidase: 120807957, 120809249, 120819171, 120820486, nt5c2b, nt5c1aa, 120832250, 120832575, 120833177; 5'-nucleotidase: nt5e.
Step 2: Guanosine <=> Guanine. Guanosine + Orthophosphate <=> Guanine + alpha-D-Ribose 1-phosphate (R02147, EC 2.4.2.1). Catalysed by purine-nucleoside phosphorylase: pnp6, pnp5b, pnp5a, pnp4a; purine-nucleoside/S-methyl-5'-thioadenosine phosphorylase / adenosine deaminase: lacc1.
Step 3: Guanine => Xanthine. Guanine + H2O <=> Xanthine + Ammonia (R01676, EC 3.5.4.3). Catalysed by guanine deaminase: gda (120830723).
Step 4: Xanthine => Urate. Reaction R02103 (120817414), as in step 7 of module M00958. Alternatively: Reaction R02107 (120817414), as in step 7 of module M00958.

Further reactions
  ADP => AMP. ADP + H2O <=> AMP + Orthophosphate (R00122, EC 3.6.1.5). Catalysed by apyrase: entpd3 (120811216), entpd1 (120819180).
  Adenine <=> AMP. AMP + Diphosphate <=> Adenine + 5-Phospho-alpha-D-ribose 1-diphosphate (R00190, EC 2.4.2.7). Catalysed by adenine phosphoribosyltransferase: aprt (120820371).
  Hypoxanthine => IMP. IMP + Diphosphate <=> Hypoxanthine + 5-Phospho-alpha-D-ribose 1-diphosphate (R01132, EC 2.4.2.8). Catalysed by hypoxanthine phosphoribosyltransferase: hprt1l (120809752), hprt1 (120818270).
  GDP => GMP. GDP + H2O <=> GMP + Orthophosphate (R00328, EC 3.6.1.5, 3.6.1.6). Catalysed by apyrase: entpd3, entpd1; ectonucleoside triphosphate diphosphohydrolase 5/6: 120807988, entpd6 (120821090), entpd5a (120833328); soluble calcium-activated nucleotidase 1: 120825244, cant1a (120827966); ectonucleoside triphosphate diphosphohydrolase 4: entpd4 (120830489).
  GMP => IMP. IMP + Ammonia + NADP+ <=> GMP + NADPH + H+ (R01134, EC 1.7.1.7). Catalysed by GMP reductase: gmpr2 (120821988), gmpr (120825953).
  Deoxyguanosine => dGMP. ATP + Deoxyguanosine <=> ADP + dGMP (R01967, EC 2.7.1.113). Catalysed by deoxycitidine/deoxyadenosine/deoxyguanosine kinase: 120832171; deoxyguanosine kinase: dguok (120831219).
  dGMP => Deoxyguanosine. dGMP + H2O <=> Deoxyguanosine + Orthophosphate (R01968, EC 3.1.3.5, 3.1.3.89). Catalysed by 5'-nucleotidase: 120807957, 120809249, 120819171, 120820486, nt5c2b, nt5c1aa, 120832250, 120832575, 120833177; 5'-deoxynucleotidase: hddc2 (120808186); 5'-nucleotidase: nt5e.
  Deoxyguanosine <=> Guanine. Deoxyguanosine + Orthophosphate <=> Guanine + 2-Deoxy-D-ribose 1-phosphate (R01969, EC 2.4.2.1). Catalysed by purine-nucleoside phosphorylase: pnp6, pnp5b, pnp5a, pnp4a.
  Guanine => GMP. GMP + Diphosphate <=> Guanine + 5-Phospho-alpha-D-ribose 1-diphosphate (R01229, EC 2.4.2.8). Catalysed by hypoxanthine phosphoribosyltransferase: hprt1l, hprt1.
  dGMP <=> dGDP. ATP + dGMP <=> ADP + dGDP (R02090, EC 2.7.4.8). Catalysed by guanylate kinase: guk1a, guk1b.
  CDP => CMP. CDP + H2O <=> CMP + Orthophosphate (R00514, EC 3.6.1.5). Catalysed by apyrase: entpd3, entpd1.
  UMP => Uridine. UMP + H2O <=> Uridine + Orthophosphate (R00963, EC 3.1.3.5). Catalysed by 5'-nucleotidase: 120807957, 120809249, 120819171, 120820486, nt5c2b, nt5c1aa, 120832250, 120832575, 120833177; 5'-nucleotidase: nt5e.
  Uridine => UMP. ATP + Uridine <=> ADP + UMP (R00964, EC 2.7.1.48). Catalysed by uridine kinase: si:ch211-243j20.2 (120808060), 120815099, 120815100, uck2b (120815652), uck2a (120823523), uckl1a (120828769), uck1 (120831511).
  Uridine => UMP. GTP + Uridine <=> GDP + UMP (R00968, EC 2.7.1.48). Catalysed by uridine kinase: si:ch211-243j20.2, 120815099, 120815100, uck2b, uck2a, uckl1a, uck1.
  Uridine <=> Uracil. Uridine + Orthophosphate <=> Uracil + alpha-D-Ribose 1-phosphate (R01876, EC 2.4.2.3). Catalysed by uridine phosphorylase: upp1 (120810653), upp2 (120833553).
  CMP => Cytidine. CMP + H2O <=> Cytidine + Orthophosphate (R00511, EC 3.1.3.5, 3.1.3.91). Catalysed by 5'-nucleotidase: 120807957, 120809249, 120819171, 120820486, nt5c2b, nt5c1aa, 120832250, 120832575, 120833177; 5'-nucleotidase: nt5e; 7-methylguanosine nucleotidase: nt5c3a (120810240), 120819481, 120828453.
  Cytidine => CMP. ATP + Cytidine <=> ADP + CMP (R00513, EC 2.7.1.48). Catalysed by uridine kinase: si:ch211-243j20.2, 120815099, 120815100, uck2b, uck2a, uckl1a, uck1.
  CMP <=> CDP. ATP + CMP <=> ADP + CDP (R00512, EC 2.7.4.14). Catalysed by UMP-CMP kinase: cmpk; UMP-CMP kinase 2, mitochondrial: cmpk2.
  Cytidine => CMP. GTP + Cytidine <=> GDP + CMP (R00517, EC 2.7.1.48). Catalysed by uridine kinase: si:ch211-243j20.2, 120815099, 120815100, uck2b, uck2a, uckl1a, uck1.
  Cytidine => Uridine. Cytidine + H2O <=> Uridine + Ammonia (R01878, EC 3.5.4.5). Catalysed by cytidine deaminase: 120822540, 120835280.
  dCTP => dCMP. dCTP + H2O <=> dCMP + Diphosphate (R01668, EC 3.6.1.12). Catalysed by dCTP diphosphatase: dctpp1 (120825120).
  dCMP => dUMP. dCMP + H2O <=> dUMP + Ammonia (R01663, EC 3.5.4.12). Catalysed by dCMP deaminase: dctd (120825785).
  dUMP => dUDP. ATP + dUMP <=> ADP + dUDP (R02098, EC 2.7.4.9). Catalysed by dTMP kinase: dtymk.
  dUMP => Deoxyuridine. dUMP + H2O <=> Deoxyuridine + Orthophosphate (R02102, EC 3.1.3.5, 3.1.3.89). Catalysed by 5'-nucleotidase: 120807957, 120809249, 120819171, 120820486, nt5c2b, nt5c1aa, 120832250, 120832575, 120833177; 5'-deoxynucleotidase: hddc2; 5'-nucleotidase: nt5e.
  Deoxyuridine => dUMP. ATP + Deoxyuridine <=> ADP + dUMP (R02099, EC 2.7.1.21). Catalysed by thymidine kinase: tk2 (120820370), tk1 (120824820).
  dCMP => Deoxycytidine. dCMP + H2O <=> Deoxycytidine + Orthophosphate (R01664, EC 3.1.3.5, 3.1.3.89). Catalysed by 5'-nucleotidase: 120807957, 120809249, 120819171, 120820486, nt5c2b, nt5c1aa, 120832250, 120832575, 120833177; 5'-deoxynucleotidase: hddc2; 5'-nucleotidase: nt5e.
  Deoxycytidine => dCMP. ATP + Deoxycytidine <=> ADP + dCMP (R01666, EC 2.7.1.74). Catalysed by deoxycitidine/deoxyadenosine/deoxyguanosine kinase: 120832171.
  dCMP <=> dCDP. ATP + dCMP <=> ADP + dCDP (R01665, EC 2.7.4.14). Catalysed by UMP-CMP kinase: cmpk; UMP-CMP kinase 2, mitochondrial: cmpk2.
  Deoxycytidine => Deoxyuridine. Deoxycytidine + H2O <=> Deoxyuridine + Ammonia (R02485, EC 3.5.4.5). Catalysed by cytidine deaminase: 120822540, 120835280.
  dTMP => Thymidine. dTMP + H2O <=> Thymidine + Orthophosphate (R01569, EC 3.1.3.5, 3.1.3.89). Catalysed by 5'-nucleotidase: 120807957, 120809249, 120819171, 120820486, nt5c2b, nt5c1aa, 120832250, 120832575, 120833177; 5'-deoxynucleotidase: hddc2; 5'-nucleotidase: nt5e.
  Thymidine => dTMP. ATP + Thymidine <=> ADP + dTMP (R01567, EC 2.7.1.21). Catalysed by thymidine kinase: tk2, tk1.
  Thymidine <=> Thymine. Thymidine + Orthophosphate <=> Thymine + 2-Deoxy-D-ribose 1-phosphate (R01570, EC 2.4.2.4). Catalysed by thymidine phosphorylase: 120818389.
  dTDP => dTMP. dTDP + H2O <=> dTMP + Orthophosphate (R02092, EC 3.6.1.5). Catalysed by apyrase: entpd3, entpd1.
  dTTP => dTDP. dTTP + H2O <=> dTDP + Orthophosphate (R02095, EC 3.6.1.5). Catalysed by apyrase: entpd3, entpd1.
  dTTP => dTMP. dTTP + H2O <=> dTMP + Diphosphate (R11323, EC 3.6.1.9, 3.6.1.-). Catalysed by ectonucleotide pyrophosphatase/phosphodiesterase family member 1/3: enpp1 (120808179), 120826804; putative bifunctional nucleoside triphosphate pyrophosphatase / methyltransferase: asmtl (120833730).
  Adenosine <=> AMP. ATP + Adenosine <=> ADP + AMP (R00185, EC 2.7.1.20). Catalysed by adenosine kinase: 120818903, 120820631.
  Adenosine <=> Adenine. Adenosine + Orthophosphate <=> Adenine + alpha-D-Ribose 1-phosphate (R01561, EC 2.4.2.1). Catalysed by purine-nucleoside phosphorylase: pnp6, pnp5b, pnp5a, pnp4a; purine-nucleoside/S-methyl-5'-thioadenosine phosphorylase / adenosine deaminase: lacc1.
  Xanthine => Xanthosine 5'-phosphate. Xanthosine 5'-phosphate + Diphosphate <=> Xanthine + 5-Phospho-alpha-D-ribose 1-diphosphate (R02142, EC 2.4.2.8). Catalysed by hypoxanthine phosphoribosyltransferase: hprt1l, hprt1.
  Xanthosine 5'-phosphate => Xanthosine. Xanthosine 5'-phosphate + H2O <=> Xanthosine + Orthophosphate (R02719, EC 3.1.3.5). Catalysed by 5'-nucleotidase: 120807957, 120809249, 120819171, 120820486, nt5c2b, nt5c1aa, 120832250, 120832575, 120833177; 5'-nucleotidase: nt5e.
  Xanthosine <=> Xanthine. Xanthosine + Orthophosphate <=> Xanthine + alpha-D-Ribose 1-phosphate (R02297, EC 2.4.2.1). Catalysed by purine-nucleoside phosphorylase: pnp6, pnp5b, pnp5a, pnp4a.
  ATP => ADP. ATP + H2O <=> ADP + Orthophosphate (R00086, EC 3.6.1.15, 3.6.1.5, 3.6.1.-). Catalysed by adenosinetriphosphatase: 120831889; apyrase: entpd3, entpd1; nucleoside-triphosphatase: ntpcr (120820475).
  ATP => AMP. ATP + H2O <=> AMP + Diphosphate (R00087, EC 3.6.1.9). Catalysed by ectonucleotide pyrophosphatase/phosphodiesterase family member 1/3: enpp1, 120826804.
  GTP => GDP. GTP + H2O <=> GDP + Orthophosphate (R00335, EC 3.6.1.5). Catalysed by apyrase: entpd3, entpd1.
  GTP => GMP. GTP + H2O <=> GMP + Diphosphate (R00426, EC 3.6.1.9). Catalysed by ectonucleotide pyrophosphatase/phosphodiesterase family member 1/3: enpp1, 120826804.
  UTP => UDP. UTP + H2O <=> UDP + Orthophosphate (R00159, EC 3.6.1.5). Catalysed by apyrase: entpd3, entpd1.
  UTP => UMP. UTP + H2O <=> UMP + Diphosphate (R00662, EC 3.6.1.9, 3.6.1.-). Catalysed by ectonucleotide pyrophosphatase/phosphodiesterase family member 1/3: enpp1, 120826804; putative bifunctional nucleoside triphosphate pyrophosphatase / methyltransferase: asmtl.
  CTP => CMP. CTP + H2O <=> CMP + Diphosphate (R00515, EC 3.6.1.9, 3.6.1.-). Catalysed by ectonucleotide pyrophosphatase/phosphodiesterase family member 1/3: enpp1, 120826804; putative bifunctional nucleoside triphosphate pyrophosphatase / methyltransferase: asmtl.
  CTP => CDP. CTP + H2O <=> CDP + Orthophosphate (R00569, EC 3.6.1.5). Catalysed by apyrase: entpd3, entpd1.
  XTP => Xanthosine 5'-phosphate. XTP + H2O <=> Xanthosine 5'-phosphate + Diphosphate (R02720, EC 3.6.1.66). Catalysed by XTP/dITP diphosphohydrolase: itpa (120824166).
  dIDP <=> dITP. ATP + dIDP <=> ADP + dITP (R03530, EC 2.7.4.6). Catalysed by nucleoside-diphosphate kinase: nme6, 120819550, nme7, nme4, nme3; adenylate/nucleoside-diphosphate kinase: ak9.
  dITP => 2'-Deoxyinosine 5'-phosphate. dITP + H2O <=> 2'-Deoxyinosine 5'-phosphate + Diphosphate (R03531, EC 3.6.1.66). Catalysed by XTP/dITP diphosphohydrolase: itpa.
  2'-Deoxyinosine 5'-phosphate => Deoxyinosine. 2'-Deoxyinosine 5'-phosphate + H2O <=> Deoxyinosine + Orthophosphate (R12958, EC 3.1.3.5, 3.1.3.89). Catalysed by 5'-nucleotidase: 120807957, 120809249, 120819171, 120820486, nt5c2b, nt5c1aa, 120832250, 120832575, 120833177; 5'-deoxynucleotidase: hddc2; 5'-nucleotidase: nt5e.
  Deoxyinosine <=> Hypoxanthine. Deoxyinosine + Orthophosphate <=> Hypoxanthine + 2-Deoxy-D-ribose 1-phosphate (R02748, EC 2.4.2.1). Catalysed by purine-nucleoside phosphorylase: pnp6, pnp5b, pnp5a, pnp4a.
  dIDP => 2'-Deoxyinosine 5'-phosphate. dIDP + H2O <=> 2'-Deoxyinosine 5'-phosphate + Orthophosphate (R10235, EC 3.6.1.64). Catalysed by U8 snoRNA-decapping enzyme: zgc:103759 (120828900).
  ITP => IDP. ITP + H2O <=> IDP + Orthophosphate (R00719, EC 3.6.1.5). Catalysed by apyrase: entpd3, entpd1.
  IDP <=> ITP. ATP + IDP <=> ADP + ITP (R00722, EC 2.7.4.6). Catalysed by nucleoside-diphosphate kinase: nme6, 120819550, nme7, nme4, nme3; adenylate/nucleoside-diphosphate kinase: ak9.
  IDP => IMP. IDP + H2O <=> IMP + Orthophosphate (R00961, EC 3.6.1.5, 3.6.1.6, 3.6.1.64). Catalysed by apyrase: entpd3, entpd1; ectonucleoside triphosphate diphosphohydrolase 5/6: 120807988, entpd6, entpd5a; soluble calcium-activated nucleotidase 1: 120825244, cant1a; ectonucleoside triphosphate diphosphohydrolase 4: entpd4; U8 snoRNA-decapping enzyme: zgc:103759.
  dAMP <=> dADP. ATP + dAMP <=> ADP + dADP (R01547, EC 2.7.4.3). Catalysed by adenylate kinase: ak7a, ak5, ak4, ak2, ak1, ak7b; adenylate kinase: ak6; adenylate/nucleoside-diphosphate kinase: ak9.
  dAMP => Deoxyadenosine. dAMP + H2O <=> Deoxyadenosine + Orthophosphate (R02088, EC 3.1.3.5, 3.1.3.89). Catalysed by 5'-nucleotidase: 120807957, 120809249, 120819171, 120820486, nt5c2b, nt5c1aa, 120832250, 120832575, 120833177; 5'-deoxynucleotidase: hddc2; 5'-nucleotidase: nt5e.
  Deoxyadenosine => dAMP. ATP + Deoxyadenosine <=> ADP + dAMP (R02089, EC 2.7.1.76). Catalysed by deoxycitidine/deoxyadenosine/deoxyguanosine kinase: 120832171.
  Deoxyadenosine => Deoxyinosine. Deoxyadenosine + H2O <=> Deoxyinosine + Ammonia (R02556, EC 3.5.4.4). Catalysed by adenosine deaminase: ada; adenosine deaminase CECR1: ada2a, ada2b.
  Deoxyadenosine <=> Adenine. Deoxyadenosine + Orthophosphate <=> Adenine + 2-Deoxy-D-ribose 1-phosphate (R02557, EC 2.4.2.1). Catalysed by purine-nucleoside phosphorylase: pnp6, pnp5b, pnp5a, pnp4a.

Modules complete in this genome
  Adenine ribonucleotide biosynthesis, IMP => ADP,ATP (M00049)
  Guanine ribonucleotide biosynthesis, IMP => GDP,GTP (M00050)
  Pyrimidine ribonucleotide biosynthesis, UMP => UDP/UTP,CDP/CTP (M00052)
  Deoxyribonucleotide biosynthesis, ADP/GDP/CDP/UDP => dATP/dGTP/dCTP/dUTP (M00053)
  Pyrimidine deoxyribonucleotide biosynthesis, UDP => dTTP (M00938)
  Guanine ribonucleotide degradation, GMP => Urate (M00959)
  Adenine ribonucleotide degradation, AMP => Urate (M00958)
